pcSecYeast_NG (edkerk/pcSecYeastSpecies): Reactions with no subsystem (part 102 of 121)
Organism: Saccharomyces cerevisiae S288C
21536 reactions and 874 genes.

19356. r_YOR081C_peptide_translation
   3002 H2O + 1501 ATP + 1501 GTP + 34 Ala-tRNA(Ala) + 29 Arg-tRNA(Arg) + 57 Asn-tRNA(Asn) + 33 Asp-tRNA(Asp) + 7 Cys-tRNA(Cys) + 34 Gln-tRNA(Gln) + 30 Glu-tRNA(Glu) + 30 Gly-tRNA(Gly) + 21 His-tRNA(His) + 51 Ile-tRNA(Ile) + 85 Leu-tRNA(Leu) + 48 Lys-tRNA(Lys) + 23 Met-tRNA(Met) + 42 Phe-tRNA(Phe) + 39 Pro-tRNA(Pro) + 86 Ser-tRNA(Ser) + 48 Thr-tRNA(Thr) + 8 Trp-tRNA(Trp) + 19 Tyr-tRNA(Tyr) + 26 Val-tRNA(Val) => 3002 H+ + 3002 phosphate + 1501 ADP + 1501 GDP + 34 tRNA(Ala) + 29 tRNA(Arg) + 57 tRNA(Asn) + 33 tRNA(Asp) + 7 tRNA(Cys) + 34 tRNA(Gln) + 30 tRNA(Glu) + 30 tRNA(Gly) + 21 tRNA(His) + 51 tRNA(Ile) + 85 tRNA(Leu) + 48 tRNA(Lys) + 23 tRNA(Met) + 42 tRNA(Phe) + 39 tRNA(Pro) + 86 tRNA(Ser) + 48 tRNA(Thr) + 8 tRNA(Trp) + 19 tRNA(Tyr) + 26 tRNA(Val) + YOR081C_peptide  (cytoplasm)

19357. r_YOR095C_peptide_translation
   1038 H2O + 519 ATP + 519 GTP + 21 Ala-tRNA(Ala) + 11 Arg-tRNA(Arg) + 12 Asn-tRNA(Asn) + 20 Asp-tRNA(Asp) + 2 Cys-tRNA(Cys) + 9 Gln-tRNA(Gln) + 17 Glu-tRNA(Glu) + 22 Gly-tRNA(Gly) + 5 His-tRNA(His) + 21 Ile-tRNA(Ile) + 21 Leu-tRNA(Leu) + 21 Lys-tRNA(Lys) + 2 Met-tRNA(Met) + 11 Phe-tRNA(Phe) + 10 Pro-tRNA(Pro) + 17 Ser-tRNA(Ser) + 7 Thr-tRNA(Thr) + Trp-tRNA(Trp) + 7 Tyr-tRNA(Tyr) + 22 Val-tRNA(Val) => 1038 H+ + 1038 phosphate + 519 ADP + 519 GDP + 21 tRNA(Ala) + 11 tRNA(Arg) + 12 tRNA(Asn) + 20 tRNA(Asp) + 2 tRNA(Cys) + 9 tRNA(Gln) + 17 tRNA(Glu) + 22 tRNA(Gly) + 5 tRNA(His) + 21 tRNA(Ile) + 21 tRNA(Leu) + 21 tRNA(Lys) + 2 tRNA(Met) + 11 tRNA(Phe) + 10 tRNA(Pro) + 17 tRNA(Ser) + 7 tRNA(Thr) + tRNA(Trp) + 7 tRNA(Tyr) + 22 tRNA(Val) + YOR095C_peptide  (cytoplasm)

19358. r_YOR099W_peptide_translation
   1578 H2O + 789 ATP + 789 GTP + 24 Ala-tRNA(Ala) + 17 Arg-tRNA(Arg) + 14 Asn-tRNA(Asn) + 28 Asp-tRNA(Asp) + 7 Cys-tRNA(Cys) + 5 Gln-tRNA(Gln) + 25 Glu-tRNA(Glu) + 20 Gly-tRNA(Gly) + 15 His-tRNA(His) + 22 Ile-tRNA(Ile) + 25 Leu-tRNA(Leu) + 30 Lys-tRNA(Lys) + 9 Met-tRNA(Met) + 28 Phe-tRNA(Phe) + 19 Pro-tRNA(Pro) + 31 Ser-tRNA(Ser) + 17 Thr-tRNA(Thr) + 11 Trp-tRNA(Trp) + 27 Tyr-tRNA(Tyr) + 20 Val-tRNA(Val) => 1578 H+ + 1578 phosphate + 789 ADP + 789 GDP + 24 tRNA(Ala) + 17 tRNA(Arg) + 14 tRNA(Asn) + 28 tRNA(Asp) + 7 tRNA(Cys) + 5 tRNA(Gln) + 25 tRNA(Glu) + 20 tRNA(Gly) + 15 tRNA(His) + 22 tRNA(Ile) + 25 tRNA(Leu) + 30 tRNA(Lys) + 9 tRNA(Met) + 28 tRNA(Phe) + 19 tRNA(Pro) + 31 tRNA(Ser) + 17 tRNA(Thr) + 11 tRNA(Trp) + 27 tRNA(Tyr) + 20 tRNA(Val) + YOR099W_peptide  (cytoplasm)

19359. r_YOR100C_peptide_translation
   1314 H2O + 657 ATP + 657 GTP + 28 Ala-tRNA(Ala) + 10 Arg-tRNA(Arg) + 15 Asn-tRNA(Asn) + 7 Asp-tRNA(Asp) + 3 Cys-tRNA(Cys) + 12 Gln-tRNA(Gln) + 12 Glu-tRNA(Glu) + 34 Gly-tRNA(Gly) + 3 His-tRNA(His) + 21 Ile-tRNA(Ile) + 28 Leu-tRNA(Leu) + 26 Lys-tRNA(Lys) + 8 Met-tRNA(Met) + 18 Phe-tRNA(Phe) + 16 Pro-tRNA(Pro) + 31 Ser-tRNA(Ser) + 24 Thr-tRNA(Thr) + 2 Trp-tRNA(Trp) + 7 Tyr-tRNA(Tyr) + 23 Val-tRNA(Val) => 1314 H+ + 1314 phosphate + 657 ADP + 657 GDP + 28 tRNA(Ala) + 10 tRNA(Arg) + 15 tRNA(Asn) + 7 tRNA(Asp) + 3 tRNA(Cys) + 12 tRNA(Gln) + 12 tRNA(Glu) + 34 tRNA(Gly) + 3 tRNA(His) + 21 tRNA(Ile) + 28 tRNA(Leu) + 26 tRNA(Lys) + 8 tRNA(Met) + 18 tRNA(Phe) + 16 tRNA(Pro) + 31 tRNA(Ser) + 24 tRNA(Thr) + 2 tRNA(Trp) + 7 tRNA(Tyr) + 23 tRNA(Val) + YOR100C_peptide  (cytoplasm)

19360. r_YOR108W_peptide_translation
   2422 H2O + 1211 ATP + 1211 GTP + 49 Ala-tRNA(Ala) + 30 Arg-tRNA(Arg) + 36 Asn-tRNA(Asn) + 32 Asp-tRNA(Asp) + 8 Cys-tRNA(Cys) + 20 Gln-tRNA(Gln) + 42 Glu-tRNA(Glu) + 35 Gly-tRNA(Gly) + 14 His-tRNA(His) + 39 Ile-tRNA(Ile) + 43 Leu-tRNA(Leu) + 39 Lys-tRNA(Lys) + 13 Met-tRNA(Met) + 22 Phe-tRNA(Phe) + 30 Pro-tRNA(Pro) + 47 Ser-tRNA(Ser) + 33 Thr-tRNA(Thr) + 7 Trp-tRNA(Trp) + 19 Tyr-tRNA(Tyr) + 47 Val-tRNA(Val) => 2422 H+ + 2422 phosphate + 1211 ADP + 1211 GDP + 49 tRNA(Ala) + 30 tRNA(Arg) + 36 tRNA(Asn) + 32 tRNA(Asp) + 8 tRNA(Cys) + 20 tRNA(Gln) + 42 tRNA(Glu) + 35 tRNA(Gly) + 14 tRNA(His) + 39 tRNA(Ile) + 43 tRNA(Leu) + 39 tRNA(Lys) + 13 tRNA(Met) + 22 tRNA(Phe) + 30 tRNA(Pro) + 47 tRNA(Ser) + 33 tRNA(Thr) + 7 tRNA(Trp) + 19 tRNA(Tyr) + 47 tRNA(Val) + YOR108W_peptide  (cytoplasm)

19361. r_YOR109W_peptide_translation
   4434 H2O + 2217 ATP + 2217 GTP + 60 Ala-tRNA(Ala) + 47 Arg-tRNA(Arg) + 53 Asn-tRNA(Asn) + 66 Asp-tRNA(Asp) + 9 Cys-tRNA(Cys) + 44 Gln-tRNA(Gln) + 67 Glu-tRNA(Glu) + 55 Gly-tRNA(Gly) + 21 His-tRNA(His) + 65 Ile-tRNA(Ile) + 106 Leu-tRNA(Leu) + 83 Lys-tRNA(Lys) + 18 Met-tRNA(Met) + 56 Phe-tRNA(Phe) + 57 Pro-tRNA(Pro) + 121 Ser-tRNA(Ser) + 70 Thr-tRNA(Thr) + 10 Trp-tRNA(Trp) + 42 Tyr-tRNA(Tyr) + 58 Val-tRNA(Val) => 4434 H+ + 4434 phosphate + 2217 ADP + 2217 GDP + 60 tRNA(Ala) + 47 tRNA(Arg) + 53 tRNA(Asn) + 66 tRNA(Asp) + 9 tRNA(Cys) + 44 tRNA(Gln) + 67 tRNA(Glu) + 55 tRNA(Gly) + 21 tRNA(His) + 65 tRNA(Ile) + 106 tRNA(Leu) + 83 tRNA(Lys) + 18 tRNA(Met) + 56 tRNA(Phe) + 57 tRNA(Pro) + 121 tRNA(Ser) + 70 tRNA(Thr) + 10 tRNA(Trp) + 42 tRNA(Tyr) + 58 tRNA(Val) + YOR109W_peptide  (cytoplasm)

19362. r_YOR120W_peptide_translation
   1254 H2O + 627 ATP + 627 GTP + 20 Ala-tRNA(Ala) + 10 Arg-tRNA(Arg) + 19 Asn-tRNA(Asn) + 18 Asp-tRNA(Asp) + 2 Cys-tRNA(Cys) + 13 Gln-tRNA(Gln) + 19 Glu-tRNA(Glu) + 16 Gly-tRNA(Gly) + 9 His-tRNA(His) + 22 Ile-tRNA(Ile) + 30 Leu-tRNA(Leu) + 28 Lys-tRNA(Lys) + 4 Met-tRNA(Met) + 8 Phe-tRNA(Phe) + 19 Pro-tRNA(Pro) + 18 Ser-tRNA(Ser) + 19 Thr-tRNA(Thr) + 7 Trp-tRNA(Trp) + 8 Tyr-tRNA(Tyr) + 24 Val-tRNA(Val) => 1254 H+ + 1254 phosphate + 627 ADP + 627 GDP + 20 tRNA(Ala) + 10 tRNA(Arg) + 19 tRNA(Asn) + 18 tRNA(Asp) + 2 tRNA(Cys) + 13 tRNA(Gln) + 19 tRNA(Glu) + 16 tRNA(Gly) + 9 tRNA(His) + 22 tRNA(Ile) + 30 tRNA(Leu) + 28 tRNA(Lys) + 4 tRNA(Met) + 8 tRNA(Phe) + 19 tRNA(Pro) + 18 tRNA(Ser) + 19 tRNA(Thr) + 7 tRNA(Trp) + 8 tRNA(Tyr) + 24 tRNA(Val) + YOR120W_peptide  (cytoplasm)

19363. r_YOR125C_peptide_translation
   938 H2O + 469 ATP + 469 GTP + 24 Ala-tRNA(Ala) + 13 Arg-tRNA(Arg) + 8 Asn-tRNA(Asn) + 10 Asp-tRNA(Asp) + 3 Cys-tRNA(Cys) + 10 Gln-tRNA(Gln) + 15 Glu-tRNA(Glu) + 13 Gly-tRNA(Gly) + 12 His-tRNA(His) + 15 Ile-tRNA(Ile) + 21 Leu-tRNA(Leu) + 13 Lys-tRNA(Lys) + 5 Met-tRNA(Met) + 8 Phe-tRNA(Phe) + 10 Pro-tRNA(Pro) + 15 Ser-tRNA(Ser) + 16 Thr-tRNA(Thr) + 3 Trp-tRNA(Trp) + 7 Tyr-tRNA(Tyr) + 13 Val-tRNA(Val) => 938 H+ + 938 phosphate + 469 ADP + 469 GDP + 24 tRNA(Ala) + 13 tRNA(Arg) + 8 tRNA(Asn) + 10 tRNA(Asp) + 3 tRNA(Cys) + 10 tRNA(Gln) + 15 tRNA(Glu) + 13 tRNA(Gly) + 12 tRNA(His) + 15 tRNA(Ile) + 21 tRNA(Leu) + 13 tRNA(Lys) + 5 tRNA(Met) + 8 tRNA(Phe) + 10 tRNA(Pro) + 15 tRNA(Ser) + 16 tRNA(Thr) + 3 tRNA(Trp) + 7 tRNA(Tyr) + 13 tRNA(Val) + YOR125C_peptide  (cytoplasm)

19364. r_YOR126C_peptide_translation
   958 H2O + 479 ATP + 479 GTP + 17 Ala-tRNA(Ala) + 9 Arg-tRNA(Arg) + 11 Asn-tRNA(Asn) + 16 Asp-tRNA(Asp) + Cys-tRNA(Cys) + 10 Gln-tRNA(Gln) + 18 Glu-tRNA(Glu) + 16 Gly-tRNA(Gly) + 5 His-tRNA(His) + 18 Ile-tRNA(Ile) + 23 Leu-tRNA(Leu) + 19 Lys-tRNA(Lys) + 8 Met-tRNA(Met) + 14 Phe-tRNA(Phe) + 10 Pro-tRNA(Pro) + 12 Ser-tRNA(Ser) + 8 Thr-tRNA(Thr) + 4 Trp-tRNA(Trp) + 11 Tyr-tRNA(Tyr) + 9 Val-tRNA(Val) => 958 H+ + 958 phosphate + 479 ADP + 479 GDP + 17 tRNA(Ala) + 9 tRNA(Arg) + 11 tRNA(Asn) + 16 tRNA(Asp) + tRNA(Cys) + 10 tRNA(Gln) + 18 tRNA(Glu) + 16 tRNA(Gly) + 5 tRNA(His) + 18 tRNA(Ile) + 23 tRNA(Leu) + 19 tRNA(Lys) + 8 tRNA(Met) + 14 tRNA(Phe) + 10 tRNA(Pro) + 12 tRNA(Ser) + 8 tRNA(Thr) + 4 tRNA(Trp) + 11 tRNA(Tyr) + 9 tRNA(Val) + YOR126C_peptide  (cytoplasm)

19365. r_YOR128C_peptide_translation
   2290 H2O + 1145 ATP + 1145 GTP + 48 Ala-tRNA(Ala) + 22 Arg-tRNA(Arg) + 27 Asn-tRNA(Asn) + 25 Asp-tRNA(Asp) + 9 Cys-tRNA(Cys) + 15 Gln-tRNA(Gln) + 37 Glu-tRNA(Glu) + 36 Gly-tRNA(Gly) + 14 His-tRNA(His) + 44 Ile-tRNA(Ile) + 56 Leu-tRNA(Leu) + 39 Lys-tRNA(Lys) + 17 Met-tRNA(Met) + 15 Phe-tRNA(Phe) + 32 Pro-tRNA(Pro) + 39 Ser-tRNA(Ser) + 31 Thr-tRNA(Thr) + Trp-tRNA(Trp) + 16 Tyr-tRNA(Tyr) + 49 Val-tRNA(Val) => 2290 H+ + 2290 phosphate + 1145 ADP + 1145 GDP + 48 tRNA(Ala) + 22 tRNA(Arg) + 27 tRNA(Asn) + 25 tRNA(Asp) + 9 tRNA(Cys) + 15 tRNA(Gln) + 37 tRNA(Glu) + 36 tRNA(Gly) + 14 tRNA(His) + 44 tRNA(Ile) + 56 tRNA(Leu) + 39 tRNA(Lys) + 17 tRNA(Met) + 15 tRNA(Phe) + 32 tRNA(Pro) + 39 tRNA(Ser) + 31 tRNA(Thr) + tRNA(Trp) + 16 tRNA(Tyr) + 49 tRNA(Val) + YOR128C_peptide  (cytoplasm)

19366. r_YOR130C_peptide_translation
   1174 H2O + 587 ATP + 587 GTP + 27 Ala-tRNA(Ala) + 8 Arg-tRNA(Arg) + 10 Asn-tRNA(Asn) + 8 Asp-tRNA(Asp) + 6 Cys-tRNA(Cys) + 11 Gln-tRNA(Gln) + 14 Glu-tRNA(Glu) + 27 Gly-tRNA(Gly) + 4 His-tRNA(His) + 23 Ile-tRNA(Ile) + 28 Leu-tRNA(Leu) + 24 Lys-tRNA(Lys) + 3 Met-tRNA(Met) + 19 Phe-tRNA(Phe) + 9 Pro-tRNA(Pro) + 23 Ser-tRNA(Ser) + 19 Thr-tRNA(Thr) + 4 Trp-tRNA(Trp) + 5 Tyr-tRNA(Tyr) + 21 Val-tRNA(Val) => 1174 H+ + 1174 phosphate + 587 ADP + 587 GDP + 27 tRNA(Ala) + 8 tRNA(Arg) + 10 tRNA(Asn) + 8 tRNA(Asp) + 6 tRNA(Cys) + 11 tRNA(Gln) + 14 tRNA(Glu) + 27 tRNA(Gly) + 4 tRNA(His) + 23 tRNA(Ile) + 28 tRNA(Leu) + 24 tRNA(Lys) + 3 tRNA(Met) + 19 tRNA(Phe) + 9 tRNA(Pro) + 23 tRNA(Ser) + 19 tRNA(Thr) + 4 tRNA(Trp) + 5 tRNA(Tyr) + 21 tRNA(Val) + YOR130C_peptide  (cytoplasm)

19367. r_YOR136W_peptide_translation
   1482 H2O + 741 ATP + 741 GTP + 29 Ala-tRNA(Ala) + 18 Arg-tRNA(Arg) + 21 Asn-tRNA(Asn) + 15 Asp-tRNA(Asp) + 3 Cys-tRNA(Cys) + 7 Gln-tRNA(Gln) + 19 Glu-tRNA(Glu) + 28 Gly-tRNA(Gly) + 7 His-tRNA(His) + 29 Ile-tRNA(Ile) + 34 Leu-tRNA(Leu) + 20 Lys-tRNA(Lys) + 5 Met-tRNA(Met) + 13 Phe-tRNA(Phe) + 20 Pro-tRNA(Pro) + 33 Ser-tRNA(Ser) + 30 Thr-tRNA(Thr) + Trp-tRNA(Trp) + 9 Tyr-tRNA(Tyr) + 29 Val-tRNA(Val) => 1482 H+ + 1482 phosphate + 741 ADP + 741 GDP + 29 tRNA(Ala) + 18 tRNA(Arg) + 21 tRNA(Asn) + 15 tRNA(Asp) + 3 tRNA(Cys) + 7 tRNA(Gln) + 19 tRNA(Glu) + 28 tRNA(Gly) + 7 tRNA(His) + 29 tRNA(Ile) + 34 tRNA(Leu) + 20 tRNA(Lys) + 5 tRNA(Met) + 13 tRNA(Phe) + 20 tRNA(Pro) + 33 tRNA(Ser) + 30 tRNA(Thr) + tRNA(Trp) + 9 tRNA(Tyr) + 29 tRNA(Val) + YOR136W_peptide  (cytoplasm)

19368. r_YOR142W_peptide_translation
   1322 H2O + 661 ATP + 661 GTP + 32 Ala-tRNA(Ala) + 9 Arg-tRNA(Arg) + 6 Asn-tRNA(Asn) + 13 Asp-tRNA(Asp) + 3 Cys-tRNA(Cys) + 18 Gln-tRNA(Gln) + 19 Glu-tRNA(Glu) + 35 Gly-tRNA(Gly) + 6 His-tRNA(His) + 30 Ile-tRNA(Ile) + 22 Leu-tRNA(Leu) + 26 Lys-tRNA(Lys) + 9 Met-tRNA(Met) + 15 Phe-tRNA(Phe) + 18 Pro-tRNA(Pro) + 19 Ser-tRNA(Ser) + 24 Thr-tRNA(Thr) + 6 Tyr-tRNA(Tyr) + 20 Val-tRNA(Val) => 1322 H+ + 1322 phosphate + 661 ADP + 661 GDP + 32 tRNA(Ala) + 9 tRNA(Arg) + 6 tRNA(Asn) + 13 tRNA(Asp) + 3 tRNA(Cys) + 18 tRNA(Gln) + 19 tRNA(Glu) + 35 tRNA(Gly) + 6 tRNA(His) + 30 tRNA(Ile) + 22 tRNA(Leu) + 26 tRNA(Lys) + 9 tRNA(Met) + 15 tRNA(Phe) + 18 tRNA(Pro) + 19 tRNA(Ser) + 24 tRNA(Thr) + 6 tRNA(Tyr) + 20 tRNA(Val) + YOR142W_peptide  (cytoplasm)

19369. r_YOR143C_peptide_translation
   1282 H2O + 641 ATP + 641 GTP + 6 Ala-tRNA(Ala) + 12 Arg-tRNA(Arg) + 24 Asn-tRNA(Asn) + 23 Asp-tRNA(Asp) + 8 Cys-tRNA(Cys) + 7 Gln-tRNA(Gln) + 18 Glu-tRNA(Glu) + 16 Gly-tRNA(Gly) + 6 His-tRNA(His) + 32 Ile-tRNA(Ile) + 38 Leu-tRNA(Leu) + 25 Lys-tRNA(Lys) + 5 Met-tRNA(Met) + 13 Phe-tRNA(Phe) + 11 Pro-tRNA(Pro) + 20 Ser-tRNA(Ser) + 24 Thr-tRNA(Thr) + 3 Trp-tRNA(Trp) + 14 Tyr-tRNA(Tyr) + 15 Val-tRNA(Val) => 1282 H+ + 1282 phosphate + 641 ADP + 641 GDP + 6 tRNA(Ala) + 12 tRNA(Arg) + 24 tRNA(Asn) + 23 tRNA(Asp) + 8 tRNA(Cys) + 7 tRNA(Gln) + 18 tRNA(Glu) + 16 tRNA(Gly) + 6 tRNA(His) + 32 tRNA(Ile) + 38 tRNA(Leu) + 25 tRNA(Lys) + 5 tRNA(Met) + 13 tRNA(Phe) + 11 tRNA(Pro) + 20 tRNA(Ser) + 24 tRNA(Thr) + 3 tRNA(Trp) + 14 tRNA(Tyr) + 15 tRNA(Val) + YOR143C_peptide  (cytoplasm)

19370. r_YOR149C_peptide_translation
   2070 H2O + 1035 ATP + 1035 GTP + 13 Ala-tRNA(Ala) + 16 Arg-tRNA(Arg) + 30 Asn-tRNA(Asn) + 16 Asp-tRNA(Asp) + 6 Cys-tRNA(Cys) + 17 Gln-tRNA(Gln) + 16 Glu-tRNA(Glu) + 24 Gly-tRNA(Gly) + 16 His-tRNA(His) + 42 Ile-tRNA(Ile) + 82 Leu-tRNA(Leu) + 26 Lys-tRNA(Lys) + 16 Met-tRNA(Met) + 39 Phe-tRNA(Phe) + 24 Pro-tRNA(Pro) + 36 Ser-tRNA(Ser) + 34 Thr-tRNA(Thr) + 11 Trp-tRNA(Trp) + 23 Tyr-tRNA(Tyr) + 30 Val-tRNA(Val) => 2070 H+ + 2070 phosphate + 1035 ADP + 1035 GDP + 13 tRNA(Ala) + 16 tRNA(Arg) + 30 tRNA(Asn) + 16 tRNA(Asp) + 6 tRNA(Cys) + 17 tRNA(Gln) + 16 tRNA(Glu) + 24 tRNA(Gly) + 16 tRNA(His) + 42 tRNA(Ile) + 82 tRNA(Leu) + 26 tRNA(Lys) + 16 tRNA(Met) + 39 tRNA(Phe) + 24 tRNA(Pro) + 36 tRNA(Ser) + 34 tRNA(Thr) + 11 tRNA(Trp) + 23 tRNA(Tyr) + 30 tRNA(Val) + YOR149C_peptide  (cytoplasm)

19371. r_YOR155C_peptide_translation
   1806 H2O + 903 ATP + 903 GTP + 24 Ala-tRNA(Ala) + 31 Arg-tRNA(Arg) + 19 Asn-tRNA(Asn) + 33 Asp-tRNA(Asp) + 4 Cys-tRNA(Cys) + 21 Gln-tRNA(Gln) + 34 Glu-tRNA(Glu) + 28 Gly-tRNA(Gly) + 10 His-tRNA(His) + 29 Ile-tRNA(Ile) + 49 Leu-tRNA(Leu) + 21 Lys-tRNA(Lys) + 6 Met-tRNA(Met) + 21 Phe-tRNA(Phe) + 18 Pro-tRNA(Pro) + 34 Ser-tRNA(Ser) + 20 Thr-tRNA(Thr) + 6 Trp-tRNA(Trp) + 15 Tyr-tRNA(Tyr) + 28 Val-tRNA(Val) => 1806 H+ + 1806 phosphate + 903 ADP + 903 GDP + 24 tRNA(Ala) + 31 tRNA(Arg) + 19 tRNA(Asn) + 33 tRNA(Asp) + 4 tRNA(Cys) + 21 tRNA(Gln) + 34 tRNA(Glu) + 28 tRNA(Gly) + 10 tRNA(His) + 29 tRNA(Ile) + 49 tRNA(Leu) + 21 tRNA(Lys) + 6 tRNA(Met) + 21 tRNA(Phe) + 18 tRNA(Pro) + 34 tRNA(Ser) + 20 tRNA(Thr) + 6 tRNA(Trp) + 15 tRNA(Tyr) + 28 tRNA(Val) + YOR155C_peptide  (cytoplasm)

19372. r_YOR161C_peptide_translation
   2162 H2O + 1081 ATP + 1081 GTP + 47 Ala-tRNA(Ala) + 21 Arg-tRNA(Arg) + 27 Asn-tRNA(Asn) + 19 Asp-tRNA(Asp) + 12 Cys-tRNA(Cys) + 15 Gln-tRNA(Gln) + 12 Glu-tRNA(Glu) + 39 Gly-tRNA(Gly) + 10 His-tRNA(His) + 41 Ile-tRNA(Ile) + 46 Leu-tRNA(Leu) + 16 Lys-tRNA(Lys) + 18 Met-tRNA(Met) + 43 Phe-tRNA(Phe) + 25 Pro-tRNA(Pro) + 45 Ser-tRNA(Ser) + 25 Thr-tRNA(Thr) + 11 Trp-tRNA(Trp) + 30 Tyr-tRNA(Tyr) + 38 Val-tRNA(Val) => 2162 H+ + 2162 phosphate + 1081 ADP + 1081 GDP + 47 tRNA(Ala) + 21 tRNA(Arg) + 27 tRNA(Asn) + 19 tRNA(Asp) + 12 tRNA(Cys) + 15 tRNA(Gln) + 12 tRNA(Glu) + 39 tRNA(Gly) + 10 tRNA(His) + 41 tRNA(Ile) + 46 tRNA(Leu) + 16 tRNA(Lys) + 18 tRNA(Met) + 43 tRNA(Phe) + 25 tRNA(Pro) + 45 tRNA(Ser) + 25 tRNA(Thr) + 11 tRNA(Trp) + 30 tRNA(Tyr) + 38 tRNA(Val) + YOR161C_peptide  (cytoplasm)

19373. r_YOR163W_peptide_translation
   758 H2O + 379 ATP + 379 GTP + 13 Ala-tRNA(Ala) + 13 Arg-tRNA(Arg) + 9 Asn-tRNA(Asn) + 11 Asp-tRNA(Asp) + 4 Cys-tRNA(Cys) + 5 Gln-tRNA(Gln) + 20 Glu-tRNA(Glu) + 10 Gly-tRNA(Gly) + 6 His-tRNA(His) + 10 Ile-tRNA(Ile) + 12 Leu-tRNA(Leu) + 20 Lys-tRNA(Lys) + 4 Met-tRNA(Met) + 4 Phe-tRNA(Phe) + 11 Pro-tRNA(Pro) + 8 Ser-tRNA(Ser) + 11 Thr-tRNA(Thr) + 3 Trp-tRNA(Trp) + 5 Tyr-tRNA(Tyr) + 10 Val-tRNA(Val) => 758 H+ + 758 phosphate + 379 ADP + 379 GDP + 13 tRNA(Ala) + 13 tRNA(Arg) + 9 tRNA(Asn) + 11 tRNA(Asp) + 4 tRNA(Cys) + 5 tRNA(Gln) + 20 tRNA(Glu) + 10 tRNA(Gly) + 6 tRNA(His) + 10 tRNA(Ile) + 12 tRNA(Leu) + 20 tRNA(Lys) + 4 tRNA(Met) + 4 tRNA(Phe) + 11 tRNA(Pro) + 8 tRNA(Ser) + 11 tRNA(Thr) + 3 tRNA(Trp) + 5 tRNA(Tyr) + 10 tRNA(Val) + YOR163W_peptide  (cytoplasm)

19374. r_YOR168W_peptide_translation
   3242 H2O + 1621 ATP + 1621 GTP + 30 Ala-tRNA(Ala) + 45 Arg-tRNA(Arg) + 43 Asn-tRNA(Asn) + 47 Asp-tRNA(Asp) + 8 Cys-tRNA(Cys) + 22 Gln-tRNA(Gln) + 69 Glu-tRNA(Glu) + 44 Gly-tRNA(Gly) + 16 His-tRNA(His) + 42 Ile-tRNA(Ile) + 58 Leu-tRNA(Leu) + 78 Lys-tRNA(Lys) + 16 Met-tRNA(Met) + 36 Phe-tRNA(Phe) + 42 Pro-tRNA(Pro) + 58 Ser-tRNA(Ser) + 48 Thr-tRNA(Thr) + 10 Trp-tRNA(Trp) + 35 Tyr-tRNA(Tyr) + 63 Val-tRNA(Val) => 3242 H+ + 3242 phosphate + 1621 ADP + 1621 GDP + 30 tRNA(Ala) + 45 tRNA(Arg) + 43 tRNA(Asn) + 47 tRNA(Asp) + 8 tRNA(Cys) + 22 tRNA(Gln) + 69 tRNA(Glu) + 44 tRNA(Gly) + 16 tRNA(His) + 42 tRNA(Ile) + 58 tRNA(Leu) + 78 tRNA(Lys) + 16 tRNA(Met) + 36 tRNA(Phe) + 42 tRNA(Pro) + 58 tRNA(Ser) + 48 tRNA(Thr) + 10 tRNA(Trp) + 35 tRNA(Tyr) + 63 tRNA(Val) + YOR168W_peptide  (cytoplasm)

19375. r_YOR171C_peptide_translation
   2502 H2O + 1251 ATP + 1251 GTP + 28 Ala-tRNA(Ala) + 21 Arg-tRNA(Arg) + 43 Asn-tRNA(Asn) + 42 Asp-tRNA(Asp) + 12 Cys-tRNA(Cys) + 15 Gln-tRNA(Gln) + 38 Glu-tRNA(Glu) + 33 Gly-tRNA(Gly) + 12 His-tRNA(His) + 44 Ile-tRNA(Ile) + 61 Leu-tRNA(Leu) + 52 Lys-tRNA(Lys) + 14 Met-tRNA(Met) + 24 Phe-tRNA(Phe) + 37 Pro-tRNA(Pro) + 60 Ser-tRNA(Ser) + 34 Thr-tRNA(Thr) + 5 Trp-tRNA(Trp) + 17 Tyr-tRNA(Tyr) + 33 Val-tRNA(Val) => 2502 H+ + 2502 phosphate + 1251 ADP + 1251 GDP + 28 tRNA(Ala) + 21 tRNA(Arg) + 43 tRNA(Asn) + 42 tRNA(Asp) + 12 tRNA(Cys) + 15 tRNA(Gln) + 38 tRNA(Glu) + 33 tRNA(Gly) + 12 tRNA(His) + 44 tRNA(Ile) + 61 tRNA(Leu) + 52 tRNA(Lys) + 14 tRNA(Met) + 24 tRNA(Phe) + 37 tRNA(Pro) + 60 tRNA(Ser) + 34 tRNA(Thr) + 5 tRNA(Trp) + 17 tRNA(Tyr) + 33 tRNA(Val) + YOR171C_peptide  (cytoplasm)

19376. r_YOR175C_peptide_translation
   2482 H2O + 1241 ATP + 1241 GTP + 31 Ala-tRNA(Ala) + 33 Arg-tRNA(Arg) + 23 Asn-tRNA(Asn) + 23 Asp-tRNA(Asp) + 9 Cys-tRNA(Cys) + 15 Gln-tRNA(Gln) + 35 Glu-tRNA(Glu) + 38 Gly-tRNA(Gly) + 14 His-tRNA(His) + 42 Ile-tRNA(Ile) + 58 Leu-tRNA(Leu) + 54 Lys-tRNA(Lys) + 20 Met-tRNA(Met) + 50 Phe-tRNA(Phe) + 27 Pro-tRNA(Pro) + 44 Ser-tRNA(Ser) + 34 Thr-tRNA(Thr) + 14 Trp-tRNA(Trp) + 31 Tyr-tRNA(Tyr) + 25 Val-tRNA(Val) => 2482 H+ + 2482 phosphate + 1241 ADP + 1241 GDP + 31 tRNA(Ala) + 33 tRNA(Arg) + 23 tRNA(Asn) + 23 tRNA(Asp) + 9 tRNA(Cys) + 15 tRNA(Gln) + 35 tRNA(Glu) + 38 tRNA(Gly) + 14 tRNA(His) + 42 tRNA(Ile) + 58 tRNA(Leu) + 54 tRNA(Lys) + 20 tRNA(Met) + 50 tRNA(Phe) + 27 tRNA(Pro) + 44 tRNA(Ser) + 34 tRNA(Thr) + 14 tRNA(Trp) + 31 tRNA(Tyr) + 25 tRNA(Val) + YOR175C_peptide  (cytoplasm)

19377. r_YOR176W_peptide_translation
   1578 H2O + 789 ATP + 789 GTP + 25 Ala-tRNA(Ala) + 16 Arg-tRNA(Arg) + 16 Asn-tRNA(Asn) + 18 Asp-tRNA(Asp) + 3 Cys-tRNA(Cys) + 21 Gln-tRNA(Gln) + 23 Glu-tRNA(Glu) + 21 Gly-tRNA(Gly) + 7 His-tRNA(His) + 25 Ile-tRNA(Ile) + 33 Leu-tRNA(Leu) + 33 Lys-tRNA(Lys) + 10 Met-tRNA(Met) + 20 Phe-tRNA(Phe) + 22 Pro-tRNA(Pro) + 32 Ser-tRNA(Ser) + 25 Thr-tRNA(Thr) + 6 Trp-tRNA(Trp) + 16 Tyr-tRNA(Tyr) + 22 Val-tRNA(Val) => 1578 H+ + 1578 phosphate + 789 ADP + 789 GDP + 25 tRNA(Ala) + 16 tRNA(Arg) + 16 tRNA(Asn) + 18 tRNA(Asp) + 3 tRNA(Cys) + 21 tRNA(Gln) + 23 tRNA(Glu) + 21 tRNA(Gly) + 7 tRNA(His) + 25 tRNA(Ile) + 33 tRNA(Leu) + 33 tRNA(Lys) + 10 tRNA(Met) + 20 tRNA(Phe) + 22 tRNA(Pro) + 32 tRNA(Ser) + 25 tRNA(Thr) + 6 tRNA(Trp) + 16 tRNA(Tyr) + 22 tRNA(Val) + YOR176W_peptide  (cytoplasm)

19378. r_YOR180C_peptide_translation
   1090 H2O + 545 ATP + 545 GTP + 15 Ala-tRNA(Ala) + 4 Arg-tRNA(Arg) + 18 Asn-tRNA(Asn) + 9 Asp-tRNA(Asp) + 4 Cys-tRNA(Cys) + 10 Gln-tRNA(Gln) + 14 Glu-tRNA(Glu) + 16 Gly-tRNA(Gly) + 7 His-tRNA(His) + 18 Ile-tRNA(Ile) + 33 Leu-tRNA(Leu) + 23 Lys-tRNA(Lys) + 6 Met-tRNA(Met) + 19 Phe-tRNA(Phe) + 9 Pro-tRNA(Pro) + 25 Ser-tRNA(Ser) + 14 Thr-tRNA(Thr) + Trp-tRNA(Trp) + 6 Tyr-tRNA(Tyr) + 21 Val-tRNA(Val) => 1090 H+ + 1090 phosphate + 545 ADP + 545 GDP + 15 tRNA(Ala) + 4 tRNA(Arg) + 18 tRNA(Asn) + 9 tRNA(Asp) + 4 tRNA(Cys) + 10 tRNA(Gln) + 14 tRNA(Glu) + 16 tRNA(Gly) + 7 tRNA(His) + 18 tRNA(Ile) + 33 tRNA(Leu) + 23 tRNA(Lys) + 6 tRNA(Met) + 19 tRNA(Phe) + 9 tRNA(Pro) + 25 tRNA(Ser) + 14 tRNA(Thr) + tRNA(Trp) + 6 tRNA(Tyr) + 21 tRNA(Val) + YOR180C_peptide  (cytoplasm)

19379. r_YOR184W_peptide_translation
   1586 H2O + 793 ATP + 793 GTP + 35 Ala-tRNA(Ala) + 8 Arg-tRNA(Arg) + 22 Asn-tRNA(Asn) + 22 Asp-tRNA(Asp) + 3 Cys-tRNA(Cys) + 13 Gln-tRNA(Gln) + 27 Glu-tRNA(Glu) + 30 Gly-tRNA(Gly) + 12 His-tRNA(His) + 29 Ile-tRNA(Ile) + 35 Leu-tRNA(Leu) + 35 Lys-tRNA(Lys) + 6 Met-tRNA(Met) + 17 Phe-tRNA(Phe) + 17 Pro-tRNA(Pro) + 24 Ser-tRNA(Ser) + 16 Thr-tRNA(Thr) + 3 Trp-tRNA(Trp) + 13 Tyr-tRNA(Tyr) + 29 Val-tRNA(Val) => 1586 H+ + 1586 phosphate + 793 ADP + 793 GDP + 35 tRNA(Ala) + 8 tRNA(Arg) + 22 tRNA(Asn) + 22 tRNA(Asp) + 3 tRNA(Cys) + 13 tRNA(Gln) + 27 tRNA(Glu) + 30 tRNA(Gly) + 12 tRNA(His) + 29 tRNA(Ile) + 35 tRNA(Leu) + 35 tRNA(Lys) + 6 tRNA(Met) + 17 tRNA(Phe) + 17 tRNA(Pro) + 24 tRNA(Ser) + 16 tRNA(Thr) + 3 tRNA(Trp) + 13 tRNA(Tyr) + 29 tRNA(Val) + YOR184W_peptide  (cytoplasm)

19380. r_YOR190W_peptide_translation
   1786 H2O + 893 ATP + 893 GTP + 25 Ala-tRNA(Ala) + 16 Arg-tRNA(Arg) + 32 Asn-tRNA(Asn) + 28 Asp-tRNA(Asp) + 7 Cys-tRNA(Cys) + 15 Gln-tRNA(Gln) + 32 Glu-tRNA(Glu) + 25 Gly-tRNA(Gly) + 13 His-tRNA(His) + 33 Ile-tRNA(Ile) + 39 Leu-tRNA(Leu) + 31 Lys-tRNA(Lys) + 7 Met-tRNA(Met) + 20 Phe-tRNA(Phe) + 15 Pro-tRNA(Pro) + 24 Ser-tRNA(Ser) + 24 Thr-tRNA(Thr) + 14 Trp-tRNA(Trp) + 26 Tyr-tRNA(Tyr) + 20 Val-tRNA(Val) => 1786 H+ + 1786 phosphate + 893 ADP + 893 GDP + 25 tRNA(Ala) + 16 tRNA(Arg) + 32 tRNA(Asn) + 28 tRNA(Asp) + 7 tRNA(Cys) + 15 tRNA(Gln) + 32 tRNA(Glu) + 25 tRNA(Gly) + 13 tRNA(His) + 33 tRNA(Ile) + 39 tRNA(Leu) + 31 tRNA(Lys) + 7 tRNA(Met) + 20 tRNA(Phe) + 15 tRNA(Pro) + 24 tRNA(Ser) + 24 tRNA(Thr) + 14 tRNA(Trp) + 26 tRNA(Tyr) + 20 tRNA(Val) + YOR190W_peptide  (cytoplasm)

19381. r_YOR192C_peptide_translation
   2402 H2O + 1201 ATP + 1201 GTP + 41 Ala-tRNA(Ala) + 15 Arg-tRNA(Arg) + 27 Asn-tRNA(Asn) + 20 Asp-tRNA(Asp) + 16 Cys-tRNA(Cys) + 9 Gln-tRNA(Gln) + 22 Glu-tRNA(Glu) + 48 Gly-tRNA(Gly) + 11 His-tRNA(His) + 48 Ile-tRNA(Ile) + 46 Leu-tRNA(Leu) + 26 Lys-tRNA(Lys) + 19 Met-tRNA(Met) + 48 Phe-tRNA(Phe) + 19 Pro-tRNA(Pro) + 57 Ser-tRNA(Ser) + 41 Thr-tRNA(Thr) + 20 Trp-tRNA(Trp) + 30 Tyr-tRNA(Tyr) + 37 Val-tRNA(Val) => 2402 H+ + 2402 phosphate + 1201 ADP + 1201 GDP + 41 tRNA(Ala) + 15 tRNA(Arg) + 27 tRNA(Asn) + 20 tRNA(Asp) + 16 tRNA(Cys) + 9 tRNA(Gln) + 22 tRNA(Glu) + 48 tRNA(Gly) + 11 tRNA(His) + 48 tRNA(Ile) + 46 tRNA(Leu) + 26 tRNA(Lys) + 19 tRNA(Met) + 48 tRNA(Phe) + 19 tRNA(Pro) + 57 tRNA(Ser) + 41 tRNA(Thr) + 20 tRNA(Trp) + 30 tRNA(Tyr) + 37 tRNA(Val) + YOR192C_peptide  (cytoplasm)

19382. r_YOR196C_peptide_translation
   1662 H2O + 831 ATP + 831 GTP + 26 Ala-tRNA(Ala) + 33 Arg-tRNA(Arg) + 19 Asn-tRNA(Asn) + 22 Asp-tRNA(Asp) + 10 Cys-tRNA(Cys) + 9 Gln-tRNA(Gln) + 26 Glu-tRNA(Glu) + 30 Gly-tRNA(Gly) + 5 His-tRNA(His) + 16 Ile-tRNA(Ile) + 35 Leu-tRNA(Leu) + 36 Lys-tRNA(Lys) + 12 Met-tRNA(Met) + 10 Phe-tRNA(Phe) + 18 Pro-tRNA(Pro) + 26 Ser-tRNA(Ser) + 36 Thr-tRNA(Thr) + 5 Trp-tRNA(Trp) + 10 Tyr-tRNA(Tyr) + 31 Val-tRNA(Val) => 1662 H+ + 1662 phosphate + 831 ADP + 831 GDP + 26 tRNA(Ala) + 33 tRNA(Arg) + 19 tRNA(Asn) + 22 tRNA(Asp) + 10 tRNA(Cys) + 9 tRNA(Gln) + 26 tRNA(Glu) + 30 tRNA(Gly) + 5 tRNA(His) + 16 tRNA(Ile) + 35 tRNA(Leu) + 36 tRNA(Lys) + 12 tRNA(Met) + 10 tRNA(Phe) + 18 tRNA(Pro) + 26 tRNA(Ser) + 36 tRNA(Thr) + 5 tRNA(Trp) + 10 tRNA(Tyr) + 31 tRNA(Val) + YOR196C_peptide  (cytoplasm)

19383. r_YOR202W_peptide_translation
   886 H2O + 443 ATP + 443 GTP + 24 Ala-tRNA(Ala) + 10 Arg-tRNA(Arg) + 6 Asn-tRNA(Asn) + 11 Asp-tRNA(Asp) + 4 Cys-tRNA(Cys) + 7 Gln-tRNA(Gln) + 18 Glu-tRNA(Glu) + 17 Gly-tRNA(Gly) + 12 His-tRNA(His) + 16 Ile-tRNA(Ile) + 20 Leu-tRNA(Leu) + 12 Lys-tRNA(Lys) + 5 Met-tRNA(Met) + 8 Phe-tRNA(Phe) + 7 Pro-tRNA(Pro) + 15 Ser-tRNA(Ser) + 11 Thr-tRNA(Thr) + Trp-tRNA(Trp) + Tyr-tRNA(Tyr) + 16 Val-tRNA(Val) => 886 H+ + 886 phosphate + 443 ADP + 443 GDP + 24 tRNA(Ala) + 10 tRNA(Arg) + 6 tRNA(Asn) + 11 tRNA(Asp) + 4 tRNA(Cys) + 7 tRNA(Gln) + 18 tRNA(Glu) + 17 tRNA(Gly) + 12 tRNA(His) + 16 tRNA(Ile) + 20 tRNA(Leu) + 12 tRNA(Lys) + 5 tRNA(Met) + 8 tRNA(Phe) + 7 tRNA(Pro) + 15 tRNA(Ser) + 11 tRNA(Thr) + tRNA(Trp) + tRNA(Tyr) + 16 tRNA(Val) + YOR202W_peptide  (cytoplasm)

19384. r_YOR209C_peptide_translation
   1722 H2O + 861 ATP + 861 GTP + 25 Ala-tRNA(Ala) + 14 Arg-tRNA(Arg) + 26 Asn-tRNA(Asn) + 24 Asp-tRNA(Asp) + 2 Cys-tRNA(Cys) + 10 Gln-tRNA(Gln) + 32 Glu-tRNA(Glu) + 24 Gly-tRNA(Gly) + 11 His-tRNA(His) + 30 Ile-tRNA(Ile) + 36 Leu-tRNA(Leu) + 39 Lys-tRNA(Lys) + 10 Met-tRNA(Met) + 20 Phe-tRNA(Phe) + 16 Pro-tRNA(Pro) + 34 Ser-tRNA(Ser) + 27 Thr-tRNA(Thr) + 7 Trp-tRNA(Trp) + 22 Tyr-tRNA(Tyr) + 21 Val-tRNA(Val) => 1722 H+ + 1722 phosphate + 861 ADP + 861 GDP + 25 tRNA(Ala) + 14 tRNA(Arg) + 26 tRNA(Asn) + 24 tRNA(Asp) + 2 tRNA(Cys) + 10 tRNA(Gln) + 32 tRNA(Glu) + 24 tRNA(Gly) + 11 tRNA(His) + 30 tRNA(Ile) + 36 tRNA(Leu) + 39 tRNA(Lys) + 10 tRNA(Met) + 20 tRNA(Phe) + 16 tRNA(Pro) + 34 tRNA(Ser) + 27 tRNA(Thr) + 7 tRNA(Trp) + 22 tRNA(Tyr) + 21 tRNA(Val) + YOR209C_peptide  (cytoplasm)

19385. r_YOR221C_peptide_translation
   1446 H2O + 723 ATP + 723 GTP + 15 Ala-tRNA(Ala) + 14 Arg-tRNA(Arg) + 32 Asn-tRNA(Asn) + 20 Asp-tRNA(Asp) + 8 Cys-tRNA(Cys) + 17 Gln-tRNA(Gln) + 16 Glu-tRNA(Glu) + 12 Gly-tRNA(Gly) + 8 His-tRNA(His) + 28 Ile-tRNA(Ile) + 41 Leu-tRNA(Leu) + 20 Lys-tRNA(Lys) + 7 Met-tRNA(Met) + 13 Phe-tRNA(Phe) + 19 Pro-tRNA(Pro) + 35 Ser-tRNA(Ser) + 23 Thr-tRNA(Thr) + 2 Trp-tRNA(Trp) + 14 Tyr-tRNA(Tyr) + 17 Val-tRNA(Val) => 1446 H+ + 1446 phosphate + 723 ADP + 723 GDP + 15 tRNA(Ala) + 14 tRNA(Arg) + 32 tRNA(Asn) + 20 tRNA(Asp) + 8 tRNA(Cys) + 17 tRNA(Gln) + 16 tRNA(Glu) + 12 tRNA(Gly) + 8 tRNA(His) + 28 tRNA(Ile) + 41 tRNA(Leu) + 20 tRNA(Lys) + 7 tRNA(Met) + 13 tRNA(Phe) + 19 tRNA(Pro) + 35 tRNA(Ser) + 23 tRNA(Thr) + 2 tRNA(Trp) + 14 tRNA(Tyr) + 17 tRNA(Val) + YOR221C_peptide  (cytoplasm)

19386. r_YOR222W_peptide_translation
   1234 H2O + 617 ATP + 617 GTP + 23 Ala-tRNA(Ala) + 14 Arg-tRNA(Arg) + 14 Asn-tRNA(Asn) + 10 Asp-tRNA(Asp) + 5 Cys-tRNA(Cys) + 10 Gln-tRNA(Gln) + 12 Glu-tRNA(Glu) + 26 Gly-tRNA(Gly) + His-tRNA(His) + 20 Ile-tRNA(Ile) + 23 Leu-tRNA(Leu) + 27 Lys-tRNA(Lys) + 15 Met-tRNA(Met) + 15 Phe-tRNA(Phe) + 13 Pro-tRNA(Pro) + 20 Ser-tRNA(Ser) + 18 Thr-tRNA(Thr) + 3 Trp-tRNA(Trp) + 13 Tyr-tRNA(Tyr) + 26 Val-tRNA(Val) => 1234 H+ + 1234 phosphate + 617 ADP + 617 GDP + 23 tRNA(Ala) + 14 tRNA(Arg) + 14 tRNA(Asn) + 10 tRNA(Asp) + 5 tRNA(Cys) + 10 tRNA(Gln) + 12 tRNA(Glu) + 26 tRNA(Gly) + tRNA(His) + 20 tRNA(Ile) + 23 tRNA(Leu) + 27 tRNA(Lys) + 15 tRNA(Met) + 15 tRNA(Phe) + 13 tRNA(Pro) + 20 tRNA(Ser) + 18 tRNA(Thr) + 3 tRNA(Trp) + 13 tRNA(Tyr) + 26 tRNA(Val) + YOR222W_peptide  (cytoplasm)

19387. r_YOR226C_peptide_translation
   630 H2O + 315 ATP + 315 GTP + 16 Ala-tRNA(Ala) + 6 Arg-tRNA(Arg) + 8 Asn-tRNA(Asn) + 7 Asp-tRNA(Asp) + 3 Cys-tRNA(Cys) + 2 Gln-tRNA(Gln) + 6 Glu-tRNA(Glu) + 10 Gly-tRNA(Gly) + 6 His-tRNA(His) + 12 Ile-tRNA(Ile) + 12 Leu-tRNA(Leu) + 16 Lys-tRNA(Lys) + 6 Met-tRNA(Met) + 4 Phe-tRNA(Phe) + 8 Pro-tRNA(Pro) + 12 Ser-tRNA(Ser) + 8 Thr-tRNA(Thr) + 4 Tyr-tRNA(Tyr) + 11 Val-tRNA(Val) => 630 H+ + 630 phosphate + 315 ADP + 315 GDP + 16 tRNA(Ala) + 6 tRNA(Arg) + 8 tRNA(Asn) + 7 tRNA(Asp) + 3 tRNA(Cys) + 2 tRNA(Gln) + 6 tRNA(Glu) + 10 tRNA(Gly) + 6 tRNA(His) + 12 tRNA(Ile) + 12 tRNA(Leu) + 16 tRNA(Lys) + 6 tRNA(Met) + 4 tRNA(Phe) + 8 tRNA(Pro) + 12 tRNA(Ser) + 8 tRNA(Thr) + 4 tRNA(Tyr) + 11 tRNA(Val) + YOR226C_peptide  (cytoplasm)

19388. r_YOR236W_peptide_translation
   850 H2O + 425 ATP + 425 GTP + 9 Ala-tRNA(Ala) + 11 Arg-tRNA(Arg) + 11 Asn-tRNA(Asn) + 11 Asp-tRNA(Asp) + 3 Cys-tRNA(Cys) + 7 Gln-tRNA(Gln) + 17 Glu-tRNA(Glu) + 12 Gly-tRNA(Gly) + 3 His-tRNA(His) + 16 Ile-tRNA(Ile) + 18 Leu-tRNA(Leu) + 18 Lys-tRNA(Lys) + 8 Met-tRNA(Met) + 12 Phe-tRNA(Phe) + 15 Pro-tRNA(Pro) + 13 Ser-tRNA(Ser) + 9 Thr-tRNA(Thr) + 3 Trp-tRNA(Trp) + 6 Tyr-tRNA(Tyr) + 10 Val-tRNA(Val) => 850 H+ + 850 phosphate + 425 ADP + 425 GDP + 9 tRNA(Ala) + 11 tRNA(Arg) + 11 tRNA(Asn) + 11 tRNA(Asp) + 3 tRNA(Cys) + 7 tRNA(Gln) + 17 tRNA(Glu) + 12 tRNA(Gly) + 3 tRNA(His) + 16 tRNA(Ile) + 18 tRNA(Leu) + 18 tRNA(Lys) + 8 tRNA(Met) + 12 tRNA(Phe) + 15 tRNA(Pro) + 13 tRNA(Ser) + 9 tRNA(Thr) + 3 tRNA(Trp) + 6 tRNA(Tyr) + 10 tRNA(Val) + YOR236W_peptide  (cytoplasm)

19389. r_YOR241W_peptide_translation
   2198 H2O + 1099 ATP + 1099 GTP + 28 Ala-tRNA(Ala) + 24 Arg-tRNA(Arg) + 31 Asn-tRNA(Asn) + 26 Asp-tRNA(Asp) + 5 Cys-tRNA(Cys) + 15 Gln-tRNA(Gln) + 37 Glu-tRNA(Glu) + 32 Gly-tRNA(Gly) + 13 His-tRNA(His) + 42 Ile-tRNA(Ile) + 51 Leu-tRNA(Leu) + 47 Lys-tRNA(Lys) + 14 Met-tRNA(Met) + 28 Phe-tRNA(Phe) + 18 Pro-tRNA(Pro) + 43 Ser-tRNA(Ser) + 39 Thr-tRNA(Thr) + 9 Trp-tRNA(Trp) + 14 Tyr-tRNA(Tyr) + 33 Val-tRNA(Val) => 2198 H+ + 2198 phosphate + 1099 ADP + 1099 GDP + 28 tRNA(Ala) + 24 tRNA(Arg) + 31 tRNA(Asn) + 26 tRNA(Asp) + 5 tRNA(Cys) + 15 tRNA(Gln) + 37 tRNA(Glu) + 32 tRNA(Gly) + 13 tRNA(His) + 42 tRNA(Ile) + 51 tRNA(Leu) + 47 tRNA(Lys) + 14 tRNA(Met) + 28 tRNA(Phe) + 18 tRNA(Pro) + 43 tRNA(Ser) + 39 tRNA(Thr) + 9 tRNA(Trp) + 14 tRNA(Tyr) + 33 tRNA(Val) + YOR241W_peptide  (cytoplasm)

19390. r_YOR245C_peptide_translation
   1678 H2O + 839 ATP + 839 GTP + 21 Ala-tRNA(Ala) + 24 Arg-tRNA(Arg) + 24 Asn-tRNA(Asn) + 13 Asp-tRNA(Asp) + 7 Cys-tRNA(Cys) + 9 Gln-tRNA(Gln) + 19 Glu-tRNA(Glu) + 26 Gly-tRNA(Gly) + 7 His-tRNA(His) + 32 Ile-tRNA(Ile) + 43 Leu-tRNA(Leu) + 29 Lys-tRNA(Lys) + 5 Met-tRNA(Met) + 28 Phe-tRNA(Phe) + 24 Pro-tRNA(Pro) + 30 Ser-tRNA(Ser) + 27 Thr-tRNA(Thr) + 6 Trp-tRNA(Trp) + 21 Tyr-tRNA(Tyr) + 24 Val-tRNA(Val) => 1678 H+ + 1678 phosphate + 839 ADP + 839 GDP + 21 tRNA(Ala) + 24 tRNA(Arg) + 24 tRNA(Asn) + 13 tRNA(Asp) + 7 tRNA(Cys) + 9 tRNA(Gln) + 19 tRNA(Glu) + 26 tRNA(Gly) + 7 tRNA(His) + 32 tRNA(Ile) + 43 tRNA(Leu) + 29 tRNA(Lys) + 5 tRNA(Met) + 28 tRNA(Phe) + 24 tRNA(Pro) + 30 tRNA(Ser) + 27 tRNA(Thr) + 6 tRNA(Trp) + 21 tRNA(Tyr) + 24 tRNA(Val) + YOR245C_peptide  (cytoplasm)

19391. r_YOR251C_peptide_translation
   1222 H2O + 611 ATP + 611 GTP + 18 Ala-tRNA(Ala) + 10 Arg-tRNA(Arg) + 10 Asn-tRNA(Asn) + 22 Asp-tRNA(Asp) + 4 Cys-tRNA(Cys) + 5 Gln-tRNA(Gln) + 19 Glu-tRNA(Glu) + 17 Gly-tRNA(Gly) + 7 His-tRNA(His) + 15 Ile-tRNA(Ile) + 25 Leu-tRNA(Leu) + 25 Lys-tRNA(Lys) + 6 Met-tRNA(Met) + 17 Phe-tRNA(Phe) + 26 Pro-tRNA(Pro) + 26 Ser-tRNA(Ser) + 14 Thr-tRNA(Thr) + 6 Trp-tRNA(Trp) + 12 Tyr-tRNA(Tyr) + 21 Val-tRNA(Val) => 1222 H+ + 1222 phosphate + 611 ADP + 611 GDP + 18 tRNA(Ala) + 10 tRNA(Arg) + 10 tRNA(Asn) + 22 tRNA(Asp) + 4 tRNA(Cys) + 5 tRNA(Gln) + 19 tRNA(Glu) + 17 tRNA(Gly) + 7 tRNA(His) + 15 tRNA(Ile) + 25 tRNA(Leu) + 25 tRNA(Lys) + 6 tRNA(Met) + 17 tRNA(Phe) + 26 tRNA(Pro) + 26 tRNA(Ser) + 14 tRNA(Thr) + 6 tRNA(Trp) + 12 tRNA(Tyr) + 21 tRNA(Val) + YOR251C_peptide  (cytoplasm)

19392. r_YOR270C_peptide_translation
   3366 H2O + 1683 ATP + 1683 GTP + 62 Ala-tRNA(Ala) + 31 Arg-tRNA(Arg) + 32 Asn-tRNA(Asn) + 50 Asp-tRNA(Asp) + 7 Cys-tRNA(Cys) + 28 Gln-tRNA(Gln) + 53 Glu-tRNA(Glu) + 50 Gly-tRNA(Gly) + 21 His-tRNA(His) + 61 Ile-tRNA(Ile) + 87 Leu-tRNA(Leu) + 45 Lys-tRNA(Lys) + 33 Met-tRNA(Met) + 53 Phe-tRNA(Phe) + 23 Pro-tRNA(Pro) + 61 Ser-tRNA(Ser) + 45 Thr-tRNA(Thr) + 15 Trp-tRNA(Trp) + 35 Tyr-tRNA(Tyr) + 49 Val-tRNA(Val) => 3366 H+ + 3366 phosphate + 1683 ADP + 1683 GDP + 62 tRNA(Ala) + 31 tRNA(Arg) + 32 tRNA(Asn) + 50 tRNA(Asp) + 7 tRNA(Cys) + 28 tRNA(Gln) + 53 tRNA(Glu) + 50 tRNA(Gly) + 21 tRNA(His) + 61 tRNA(Ile) + 87 tRNA(Leu) + 45 tRNA(Lys) + 33 tRNA(Met) + 53 tRNA(Phe) + 23 tRNA(Pro) + 61 tRNA(Ser) + 45 tRNA(Thr) + 15 tRNA(Trp) + 35 tRNA(Tyr) + 49 tRNA(Val) + YOR270C_peptide  (cytoplasm)

19393. r_YOR273C_peptide_translation
   2642 H2O + 1321 ATP + 1321 GTP + 47 Ala-tRNA(Ala) + 31 Arg-tRNA(Arg) + 20 Asn-tRNA(Asn) + 27 Asp-tRNA(Asp) + 5 Cys-tRNA(Cys) + 13 Gln-tRNA(Gln) + 33 Glu-tRNA(Glu) + 46 Gly-tRNA(Gly) + 9 His-tRNA(His) + 38 Ile-tRNA(Ile) + 66 Leu-tRNA(Leu) + 32 Lys-tRNA(Lys) + 25 Met-tRNA(Met) + 39 Phe-tRNA(Phe) + 43 Pro-tRNA(Pro) + 56 Ser-tRNA(Ser) + 47 Thr-tRNA(Thr) + 13 Trp-tRNA(Trp) + 22 Tyr-tRNA(Tyr) + 48 Val-tRNA(Val) => 2642 H+ + 2642 phosphate + 1321 ADP + 1321 GDP + 47 tRNA(Ala) + 31 tRNA(Arg) + 20 tRNA(Asn) + 27 tRNA(Asp) + 5 tRNA(Cys) + 13 tRNA(Gln) + 33 tRNA(Glu) + 46 tRNA(Gly) + 9 tRNA(His) + 38 tRNA(Ile) + 66 tRNA(Leu) + 32 tRNA(Lys) + 25 tRNA(Met) + 39 tRNA(Phe) + 43 tRNA(Pro) + 56 tRNA(Ser) + 47 tRNA(Thr) + 13 tRNA(Trp) + 22 tRNA(Tyr) + 48 tRNA(Val) + YOR273C_peptide  (cytoplasm)

19394. r_YOR278W_peptide_translation
   1106 H2O + 553 ATP + 553 GTP + 12 Ala-tRNA(Ala) + 14 Arg-tRNA(Arg) + 12 Asn-tRNA(Asn) + 19 Asp-tRNA(Asp) + 3 Cys-tRNA(Cys) + 6 Gln-tRNA(Gln) + 17 Glu-tRNA(Glu) + 13 Gly-tRNA(Gly) + 6 His-tRNA(His) + 26 Ile-tRNA(Ile) + 25 Leu-tRNA(Leu) + 24 Lys-tRNA(Lys) + 3 Met-tRNA(Met) + 10 Phe-tRNA(Phe) + 15 Pro-tRNA(Pro) + 21 Ser-tRNA(Ser) + 19 Thr-tRNA(Thr) + Trp-tRNA(Trp) + 8 Tyr-tRNA(Tyr) + 22 Val-tRNA(Val) => 1106 H+ + 1106 phosphate + 553 ADP + 553 GDP + 12 tRNA(Ala) + 14 tRNA(Arg) + 12 tRNA(Asn) + 19 tRNA(Asp) + 3 tRNA(Cys) + 6 tRNA(Gln) + 17 tRNA(Glu) + 13 tRNA(Gly) + 6 tRNA(His) + 26 tRNA(Ile) + 25 tRNA(Leu) + 24 tRNA(Lys) + 3 tRNA(Met) + 10 tRNA(Phe) + 15 tRNA(Pro) + 21 tRNA(Ser) + 19 tRNA(Thr) + tRNA(Trp) + 8 tRNA(Tyr) + 22 tRNA(Val) + YOR278W_peptide  (cytoplasm)

19395. r_YOR283W_peptide_translation
   926 H2O + 463 ATP + 463 GTP + 10 Ala-tRNA(Ala) + 15 Arg-tRNA(Arg) + 12 Asn-tRNA(Asn) + 13 Asp-tRNA(Asp) + 3 Cys-tRNA(Cys) + 10 Gln-tRNA(Gln) + 18 Glu-tRNA(Glu) + 18 Gly-tRNA(Gly) + 11 His-tRNA(His) + 15 Ile-tRNA(Ile) + 16 Leu-tRNA(Leu) + 17 Lys-tRNA(Lys) + 5 Met-tRNA(Met) + 8 Phe-tRNA(Phe) + 3 Pro-tRNA(Pro) + 14 Ser-tRNA(Ser) + 14 Thr-tRNA(Thr) + Trp-tRNA(Trp) + 8 Tyr-tRNA(Tyr) + 20 Val-tRNA(Val) => 926 H+ + 926 phosphate + 463 ADP + 463 GDP + 10 tRNA(Ala) + 15 tRNA(Arg) + 12 tRNA(Asn) + 13 tRNA(Asp) + 3 tRNA(Cys) + 10 tRNA(Gln) + 18 tRNA(Glu) + 18 tRNA(Gly) + 11 tRNA(His) + 15 tRNA(Ile) + 16 tRNA(Leu) + 17 tRNA(Lys) + 5 tRNA(Met) + 8 tRNA(Phe) + 3 tRNA(Pro) + 14 tRNA(Ser) + 14 tRNA(Thr) + tRNA(Trp) + 8 tRNA(Tyr) + 20 tRNA(Val) + YOR283W_peptide  (cytoplasm)

19396. r_YOR285W_peptide_translation
   562 H2O + 281 ATP + 281 GTP + 9 Ala-tRNA(Ala) + 4 Arg-tRNA(Arg) + 8 Asn-tRNA(Asn) + 9 Asp-tRNA(Asp) + Cys-tRNA(Cys) + 4 Gln-tRNA(Gln) + 8 Glu-tRNA(Glu) + 10 Gly-tRNA(Gly) + 5 His-tRNA(His) + 8 Ile-tRNA(Ile) + 7 Leu-tRNA(Leu) + 10 Lys-tRNA(Lys) + 5 Met-tRNA(Met) + 4 Phe-tRNA(Phe) + 9 Pro-tRNA(Pro) + 17 Ser-tRNA(Ser) + 2 Thr-tRNA(Thr) + 3 Trp-tRNA(Trp) + 6 Tyr-tRNA(Tyr) + 11 Val-tRNA(Val) => 562 H+ + 562 phosphate + 281 ADP + 281 GDP + 9 tRNA(Ala) + 4 tRNA(Arg) + 8 tRNA(Asn) + 9 tRNA(Asp) + tRNA(Cys) + 4 tRNA(Gln) + 8 tRNA(Glu) + 10 tRNA(Gly) + 5 tRNA(His) + 8 tRNA(Ile) + 7 tRNA(Leu) + 10 tRNA(Lys) + 5 tRNA(Met) + 4 tRNA(Phe) + 9 tRNA(Pro) + 17 tRNA(Ser) + 2 tRNA(Thr) + 3 tRNA(Trp) + 6 tRNA(Tyr) + 11 tRNA(Val) + YOR285W_peptide  (cytoplasm)

19397. r_YOR286W_peptide_translation
   602 H2O + 301 ATP + 301 GTP + 11 Ala-tRNA(Ala) + 7 Arg-tRNA(Arg) + 5 Asn-tRNA(Asn) + 6 Asp-tRNA(Asp) + Cys-tRNA(Cys) + 2 Gln-tRNA(Gln) + 10 Glu-tRNA(Glu) + 9 Gly-tRNA(Gly) + 4 His-tRNA(His) + 7 Ile-tRNA(Ile) + 12 Leu-tRNA(Leu) + 18 Lys-tRNA(Lys) + 3 Met-tRNA(Met) + 7 Phe-tRNA(Phe) + 12 Pro-tRNA(Pro) + 7 Ser-tRNA(Ser) + 12 Thr-tRNA(Thr) + Trp-tRNA(Trp) + 5 Tyr-tRNA(Tyr) + 11 Val-tRNA(Val) => 602 H+ + 602 phosphate + 301 ADP + 301 GDP + 11 tRNA(Ala) + 7 tRNA(Arg) + 5 tRNA(Asn) + 6 tRNA(Asp) + tRNA(Cys) + 2 tRNA(Gln) + 10 tRNA(Glu) + 9 tRNA(Gly) + 4 tRNA(His) + 7 tRNA(Ile) + 12 tRNA(Leu) + 18 tRNA(Lys) + 3 tRNA(Met) + 7 tRNA(Phe) + 12 tRNA(Pro) + 7 tRNA(Ser) + 12 tRNA(Thr) + tRNA(Trp) + 5 tRNA(Tyr) + 11 tRNA(Val) + YOR286W_peptide  (cytoplasm)

19398. r_YOR303W_peptide_translation
   1650 H2O + 825 ATP + 825 GTP + 31 Ala-tRNA(Ala) + 14 Arg-tRNA(Arg) + 22 Asn-tRNA(Asn) + 18 Asp-tRNA(Asp) + 8 Cys-tRNA(Cys) + 21 Gln-tRNA(Gln) + 20 Glu-tRNA(Glu) + 29 Gly-tRNA(Gly) + 12 His-tRNA(His) + 25 Ile-tRNA(Ile) + 34 Leu-tRNA(Leu) + 23 Lys-tRNA(Lys) + 6 Met-tRNA(Met) + 18 Phe-tRNA(Phe) + 23 Pro-tRNA(Pro) + 30 Ser-tRNA(Ser) + 26 Thr-tRNA(Thr) + 3 Trp-tRNA(Trp) + 18 Tyr-tRNA(Tyr) + 31 Val-tRNA(Val) => 1650 H+ + 1650 phosphate + 825 ADP + 825 GDP + 31 tRNA(Ala) + 14 tRNA(Arg) + 22 tRNA(Asn) + 18 tRNA(Asp) + 8 tRNA(Cys) + 21 tRNA(Gln) + 20 tRNA(Glu) + 29 tRNA(Gly) + 12 tRNA(His) + 25 tRNA(Ile) + 34 tRNA(Leu) + 23 tRNA(Lys) + 6 tRNA(Met) + 18 tRNA(Phe) + 23 tRNA(Pro) + 30 tRNA(Ser) + 26 tRNA(Thr) + 3 tRNA(Trp) + 18 tRNA(Tyr) + 31 tRNA(Val) + YOR303W_peptide  (cytoplasm)

19399. r_YOR306C_peptide_translation
   2090 H2O + 1045 ATP + 1045 GTP + 30 Ala-tRNA(Ala) + 16 Arg-tRNA(Arg) + 16 Asn-tRNA(Asn) + 23 Asp-tRNA(Asp) + 14 Cys-tRNA(Cys) + 9 Gln-tRNA(Gln) + 23 Glu-tRNA(Glu) + 44 Gly-tRNA(Gly) + 10 His-tRNA(His) + 41 Ile-tRNA(Ile) + 47 Leu-tRNA(Leu) + 19 Lys-tRNA(Lys) + 11 Met-tRNA(Met) + 40 Phe-tRNA(Phe) + 16 Pro-tRNA(Pro) + 52 Ser-tRNA(Ser) + 39 Thr-tRNA(Thr) + 9 Trp-tRNA(Trp) + 23 Tyr-tRNA(Tyr) + 40 Val-tRNA(Val) => 2090 H+ + 2090 phosphate + 1045 ADP + 1045 GDP + 30 tRNA(Ala) + 16 tRNA(Arg) + 16 tRNA(Asn) + 23 tRNA(Asp) + 14 tRNA(Cys) + 9 tRNA(Gln) + 23 tRNA(Glu) + 44 tRNA(Gly) + 10 tRNA(His) + 41 tRNA(Ile) + 47 tRNA(Leu) + 19 tRNA(Lys) + 11 tRNA(Met) + 40 tRNA(Phe) + 16 tRNA(Pro) + 52 tRNA(Ser) + 39 tRNA(Thr) + 9 tRNA(Trp) + 23 tRNA(Tyr) + 40 tRNA(Val) + YOR306C_peptide  (cytoplasm)

19400. r_YOR311C_peptide_translation
   1166 H2O + 583 ATP + 583 GTP + 19 Ala-tRNA(Ala) + 9 Arg-tRNA(Arg) + 13 Asn-tRNA(Asn) + 11 Asp-tRNA(Asp) + 2 Cys-tRNA(Cys) + 4 Gln-tRNA(Gln) + 12 Glu-tRNA(Glu) + 16 Gly-tRNA(Gly) + 8 His-tRNA(His) + 25 Ile-tRNA(Ile) + 32 Leu-tRNA(Leu) + 18 Lys-tRNA(Lys) + 6 Met-tRNA(Met) + 20 Phe-tRNA(Phe) + 12 Pro-tRNA(Pro) + 26 Ser-tRNA(Ser) + 19 Thr-tRNA(Thr) + 8 Trp-tRNA(Trp) + 12 Tyr-tRNA(Tyr) + 19 Val-tRNA(Val) => 1166 H+ + 1166 phosphate + 583 ADP + 583 GDP + 19 tRNA(Ala) + 9 tRNA(Arg) + 13 tRNA(Asn) + 11 tRNA(Asp) + 2 tRNA(Cys) + 4 tRNA(Gln) + 12 tRNA(Glu) + 16 tRNA(Gly) + 8 tRNA(His) + 25 tRNA(Ile) + 32 tRNA(Leu) + 18 tRNA(Lys) + 6 tRNA(Met) + 20 tRNA(Phe) + 12 tRNA(Pro) + 26 tRNA(Ser) + 19 tRNA(Thr) + 8 tRNA(Trp) + 12 tRNA(Tyr) + 19 tRNA(Val) + YOR311C_peptide  (cytoplasm)

19401. r_YOR316C_peptide_translation
   1762 H2O + 881 ATP + 881 GTP + 30 Ala-tRNA(Ala) + 11 Arg-tRNA(Arg) + 22 Asn-tRNA(Asn) + 26 Asp-tRNA(Asp) + 5 Cys-tRNA(Cys) + 10 Gln-tRNA(Gln) + 18 Glu-tRNA(Glu) + 30 Gly-tRNA(Gly) + 25 His-tRNA(His) + 43 Ile-tRNA(Ile) + 48 Leu-tRNA(Leu) + 17 Lys-tRNA(Lys) + 10 Met-tRNA(Met) + 17 Phe-tRNA(Phe) + 17 Pro-tRNA(Pro) + 41 Ser-tRNA(Ser) + 32 Thr-tRNA(Thr) + 5 Trp-tRNA(Trp) + 11 Tyr-tRNA(Tyr) + 22 Val-tRNA(Val) => 1762 H+ + 1762 phosphate + 881 ADP + 881 GDP + 30 tRNA(Ala) + 11 tRNA(Arg) + 22 tRNA(Asn) + 26 tRNA(Asp) + 5 tRNA(Cys) + 10 tRNA(Gln) + 18 tRNA(Glu) + 30 tRNA(Gly) + 25 tRNA(His) + 43 tRNA(Ile) + 48 tRNA(Leu) + 17 tRNA(Lys) + 10 tRNA(Met) + 17 tRNA(Phe) + 17 tRNA(Pro) + 41 tRNA(Ser) + 32 tRNA(Thr) + 5 tRNA(Trp) + 11 tRNA(Tyr) + 22 tRNA(Val) + YOR316C_peptide  (cytoplasm)